L_lactis_310 (DriesClose/Validation-PaRMMoSaHN): anandamide biosynthesis I
Organism: an organism or community that the file does not name
26 reactions and 4 genes.

- H2O + Glycerophosphocholine => H+ + Glycerol-3-phosphate + Choline in the cytosol. sn-Glycero-3-phosphocholine glycerophosphohydrolase (EC 3.1.4.2), encoded by MAHDIM_00675 or MAHDIM_09735.
- H2O + sn-glycero-3-Phospho-1-inositol => H+ + Glycerol-3-phosphate + L-Inositol in the cytosol. 1-(sn-glycero-3-phospho)-1D-myo-inositol glycerophosphohydrolase (EC 3.1.4.46), encoded by MAHDIM_00675.
- H2O + Glycerophosphoethanolamine => H+ + Glycerol-3-phosphate + Aminoethanol in the cytosol. sn-Glycero-3-phosphoethanolamine glycerophosphohydrolase (EC 3.1.4.2), encoded by MAHDIM_00675 or MAHDIM_09735.
- CDPcholine + 1,2-Diacyl-sn-glycerol => H+ + CMP + Lecithin in the cytosol. CDP-choline:1,2-diacyl-sn-glycerol cholinephosphotransferase (EC 2.7.8.2, 2.7.8.16), encoded by MAHDIM_10180.
- Acyl-CoA + 2-Acyl-sn-glycerol 3-phosphate => H+ + CoA + 1,2-diacyl-sn-glycerol 3-phosphate in the cytosol. Acyl-CoA:2-acyl-sn-glycerol-3-phosphate O-acyltransferase (EC 2.3.1.51), encoded by MAHDIM_00875.
- CDPcholine + 1-Alkyl-2-acetyl-sn-glycerol <=> H+ + CMP + 2-Acetyl-1-alkyl-sn-glycero-3-phosphocholine in the cytosol. CDP-choline:1-alkyl-2-acetylglycerol cholinephosphotransferase (EC 2.7.8.2, 2.7.8.16), encoded by MAHDIM_10180.
- CMP-2-trimethylaminoethylphosphonate + 1,2-Diacyl-sn-glycerol <=> H+ + CMP + Diacylglyceryl-2-trimethylaminoethylphosphonate in the cytosol. CMP-N-trimethyl-2-aminoethylphosphonate:1,2-diacylglycerol cholinephosphotransferase (EC 2.7.8.2, 2.7.8.16), encoded by MAHDIM_10180.
- CDPcholine + 1-Alkyl-2-acylglycerol <=> H+ + CMP + 1-Radyl-2-acyl-sn-glycero-3-phosphocholine in the cytosol. rxn07266 (EC 2.7.8.2, 2.7.8.16), encoded by MAHDIM_10180.
- H+ + Dodecanoyl-ACP + 1-dodecanoyl-sn-glycerol 3-phosphate => ACP + 1,2-didodecanoyl-sn-glycerol 3-phosphate in the cytosol. 1-tetradecanoyl-sn-glycerol 3-phosphate O-acyltransferase (n-C12:0) (EC 2.3.1.51), encoded by MAHDIM_00875.
- H+ + Myristoyl-ACP + 1-tetradecanoyl-sn-glycerol 3-phosphate <=> ACP + 1,2-ditetradecanoyl-sn-glycerol 3-phosphate in the cytosol. 1-tetradecanoyl-sn-glycerol 3-phosphate O-acyltransferase (n-C14:0) (EC 2.3.1.51), encoded by MAHDIM_00875.
- Tetradecenoyl-ACP + 1-tetradec-7-enoyl-sn-glycerol 3-phosphate => ACP + 1,2-ditetradec-7-enoyl-sn-glycerol 3-phosphate in the cytosol. 1-tetradec-7-enoyl-sn-glycerol 3-phosphate O-acyltransferase (n-C14:1) (EC 2.3.1.51), encoded by MAHDIM_00875.
- Palmitoyl-ACP + 1-hexadecanoyl-sn-glycerol 3-phosphate => ACP + 1,2-dihexadecanoyl-sn-glycerol 3-phosphate in the cytosol. 1-hexadecanoyl-sn-glycerol 3-phosphate O-acyltransferase (n-C16:0) (EC 2.3.1.51), encoded by MAHDIM_00875.
- Hexadecenoyl-ACP + 1-hexadec-9-enoyl-sn-glycerol 3-phosphate => ACP + 1,2-dihexadec-9-enoyl-sn-glycerol 3-phosphate in the cytosol. 1-hexadec-7-enoyl-sn-glycerol 3-phosphate O-acyltransferase (n-C16:1) (EC 2.3.1.51), encoded by MAHDIM_00875.
- H+ + Octadecanoyl-ACP + 1-octadecanoyl-sn-glycerol 3-phosphate => ACP + 1,2-dioctadecanoyl-sn-glycerol 3-phosphate in the cytosol. 1-octadecanoyl-sn-glycerol 3-phosphate O-acyltransferase (n-C18:0) (EC 2.3.1.51), encoded by MAHDIM_00875.
- Octadecenoyl-ACP + 1-octadec-11-enoyl-sn-glycerol 3-phosphate => ACP + 1,2-dioctadec-11-enoyl-sn-glycerol 3-phosphate in the cytosol. 1-octadec-7-enoyl-sn-glycerol 3-phosphate O-acyltransferase (n-C18:1) (EC 2.3.1.51), encoded by MAHDIM_00875.
- H2O + Glycerophosphoserine => H+ + L-Serine + Glycerol-3-phosphate in the cytosol. Glycerophosphodiester phosphodiesterase (Glycerophosphoserine) (EC 3.1.4.46), encoded by MAHDIM_00675.
- H2O + Glycerophosphoglycerol => H+ + Glycerol-3-phosphate + Glycerol in the cytosol. Glycerophosphodiester phosphodiesterase (Glycerophosphoglycerol) (EC 3.1.4.46), encoded by MAHDIM_00675.
- Palmitoyl-CoA + 1-hexadecanoyl-sn-glycerol 3-phosphate => CoA + 1,2-dihexadecanoyl-sn-glycerol 3-phosphate in the cytosol. palmitoyl-1-acylglycerol-3-phosphate O-acyltransferase (EC 2.3.1.51), encoded by MAHDIM_00875.
- H+ + Myristoyl-CoA + 1-tetradecanoyl-sn-glycerol 3-phosphate => CoA + 1,2-ditetradecanoyl-sn-glycerol 3-phosphate in the cytosol. myristoyl-1-acylglycerol-3-phosphate O-acyltransferase (EC 2.3.1.51), encoded by MAHDIM_00875.
- H+ + strcoa + 1-octadecanoyl-sn-glycerol 3-phosphate => CoA + 1,2-dioctadecanoyl-sn-glycerol 3-phosphate in the cytosol. stearoyl-1-acylglycerol-3-phosphate O-acyltransferase (EC 2.3.1.51), encoded by MAHDIM_00875.
- fa11coa + 1-isoheptadecanoyl-sn-glycerol 3-phosphate => H+ + CoA + 1,2-diisoheptadecanoyl-sn-glycerol 3-phosphate in the cytosol. isoheptadecanoyl-1-acylglycerol-3-phosphate O-acyltransferase (EC 2.3.1.51), encoded by MAHDIM_00875.
- fa12coa + 1-anteisoheptadecanoyl-sn-glycerol 3-phosphate => H+ + CoA + 1,2-dianteisoheptadecanoyl-sn-glycerol 3-phosphate in the cytosol. anteisoheptadecanoyl-1-acylglycerol-3-phosphate O-acyltransferase (EC 2.3.1.51), encoded by MAHDIM_00875.
- fa1coa + 1-isotetradecanoyl-sn-glycerol 3-phosphate => H+ + CoA + 1,2-diisotetradecanoyl-sn-glycerol 3-phosphate in the cytosol. isotetradecanoyl-1-acylglycerol-3-phosphate O-acyltransferase (EC 2.3.1.51), encoded by MAHDIM_00875.
- fa3coa + 1-isopentadecanoyl-sn-glycerol 3-phosphate => H+ + CoA + 1,2-diisopentadecanoyl-sn-glycerol 3-phosphate in the cytosol. isopentadecanoyl-1-acylglycerol-3-phosphate O-acyltransferase (EC 2.3.1.51), encoded by MAHDIM_00875.
- fa4coa + 1-anteisopentadecanoyl-sn-glycerol 3-phosphate => H+ + CoA + 1,2-dianteisopentadecanoyl-sn-glycerol 3-phosphate in the cytosol. anteisopentadecanoyl-1-acylglycerol-3-phosphate O-acyltransferase (EC 2.3.1.51), encoded by MAHDIM_00875.
- fa6coa + 1-isohexadecanoyl-sn-glycerol 3-phosphate => H+ + CoA + 1,2-diisohexadecanoyl-sn-glycerol 3-phosphate in the cytosol. isohexadecanoyl-1-acylglycerol-3-phosphate O-acyltransferase (EC 2.3.1.51), encoded by MAHDIM_00875.